AGORA 1.03 Leptotrichia buccalis C-1013-b: Fatty acid synthesis
Organism: Leptotrichia buccalis C-1013-b
118 reactions and 5 genes.

1. 3-hydroxyacyl-[acyl-carrier-protein] dehydratase (n-C12:1), EC 4.2.1.61
   (R)-3-hydroxy-cis-dodec-5-enoyl-[acyl-carrier protein] → H2O + trans-3-cis-5-dodecenoyl-[acyl-carrier protein]  (cytosol)

2. enoyl-[acyl-carrier-protein] reductase (NADH) (n-C12:1), EC 1.3.1.9
   H+ + NADH + trans-3-cis-5-dodecenoyl-[acyl-carrier protein] → cis-dodec-5-enoyl-[acyl-carrier protein] (n-C12:1) + NAD+  (cytosol)

3. 3-oxoacyl-[acyl-carrier-protein] synthase (n-C14:1), EC 2.3.1.41
   cis-dodec-5-enoyl-[acyl-carrier protein] (n-C12:1) + H+ + Malonyl-[acyl-carrier protein] → 3-oxo-cis-myristol-7-eoyl-[acyl-carrier protein] + acyl carrier protein + CO2  (cytosol)

4. acyl-[acyl-carrier-protein] synthetase  (n-C18:0), EC 6.2.1.20
   acyl carrier protein + ATP + octadecanoate (n-C18:0) → AMP + Octadecanoyl-ACP (n-C18:0ACP) + Diphosphate  (cytosol)

5. acyl-[acyl-carrier-protein] synthetase  (n-C12:0), EC 6.2.1.
   acyl carrier protein + ATP + laurate → AMP + Dodecanoyl-ACP (n-C12:0ACP) + Diphosphate  (cytosol)

6. 3-oxoacyl-[acyl-carrier-protein] synthase (n-C14:0), EC 2.3.1.86
   Dodecanoyl-ACP (n-C12:0ACP) + H+ + Malonyl-[acyl-carrier protein] → 3-Oxotetradecanoyl-[acyl-carrier protein] + acyl carrier protein + CO2  (cytosol)
   Genes: g.1972.peg.1191 and g.1972.peg.79

7. 3-oxoacyl-[acyl-carrier-protein] reductase (n-C14:0), EC 1.1.1.100, 2.3.1.-, 2.3.1.85
   3-Oxotetradecanoyl-[acyl-carrier protein] + H+ + NADPH ⇌ (R)-3-Hydroxytetradecanoyl-[acyl-carrier protein] + NADP+  (cytosol)
   Genes: g.1972.peg.1186 or g.1972.peg.805

8. 3-hydroxyacyl-[acyl-carrier-protein] dehydratase (n-C14:0), EC 2.3.1.-, 2.3.1.85, 2.3.1.86
   (R)-3-Hydroxytetradecanoyl-[acyl-carrier protein] → H2O + trans-Tetradec-2-enoyl-[acyl-carrier protein]  (cytosol)

9. enoyl-[acyl-carrier-protein] reductase (NADH) (n-C14:0), EC 2.3.1.-
   H+ + NADH + trans-Tetradec-2-enoyl-[acyl-carrier protein] → Myristoyl-ACP (n-C14:0ACP) + NAD+  (cytosol)

10. 3-oxoacyl-[acyl-carrier-protein] synthase (n-C16:0), EC 2.3.1.86
   H+ + Malonyl-[acyl-carrier protein] + Myristoyl-ACP (n-C14:0ACP) → 3-Oxohexadecanoyl-[acyl-carrier protein] + acyl carrier protein + CO2  (cytosol)
   Genes: g.1972.peg.1191 and g.1972.peg.79

11. 3-oxoacyl-[acyl-carrier-protein] reductase (n-C16:0), EC 1.1.1.100, 2.3.1.-, 2.3.1.85
   3-Oxohexadecanoyl-[acyl-carrier protein] + H+ + NADPH ⇌ R-3-hydroxypalmitoyl-[acyl-carrier protein] + NADP+  (cytosol)
   Genes: g.1972.peg.1186 or g.1972.peg.805

12. 3-hydroxyacyl-[acyl-carrier-protein] dehydratase (n-C16:0), EC 2.3.1.-, 2.3.1.85, 2.3.1.86
   R-3-hydroxypalmitoyl-[acyl-carrier protein] → H2O + trans-Hexadec-2-enoyl-[acyl-carrier protein]  (cytosol)

13. enoyl-[acyl-carrier-protein] reductase (NADH) (n-C16:0), EC 1.3.1.9
   H+ + NADH + trans-Hexadec-2-enoyl-[acyl-carrier protein] → NAD+ + Palmitoyl-ACP (n-C16:0ACP)  (cytosol)

14. 3-oxoacyl-[acyl-carrier-protein] synthase (n-C18:0), EC 2.3.1.41
   H+ + Malonyl-[acyl-carrier protein] + Palmitoyl-ACP (n-C16:0ACP) → 3-Oxooctadecanoyl-[acyl-carrier protein] + acyl carrier protein + CO2  (cytosol)
   Genes: g.1972.peg.1191 and g.1972.peg.79

15. 3-oxoacyl-[acyl-carrier-protein] reductase (n-C18:0), EC 1.1.1.100
   3-Oxooctadecanoyl-[acyl-carrier protein] + H+ + NADPH ⇌ (R)-3-Hydroxyoctadecanoyl-[acyl-carrier protein] + NADP+  (cytosol)
   Genes: g.1972.peg.805 or g.1972.peg.1186

16. 3-hydroxyacyl-[acyl-carrier-protein] dehydratase (n-C18:0), EC 2.3.1.-, 4.2.1.-, 4.2.1.61
   (R)-3-Hydroxyoctadecanoyl-[acyl-carrier protein] → H2O + trans-octadec-2-enoyl-[acyl-carrier protein]  (cytosol)

17. enoyl-[acyl-carrier-protein] reductase (NADH) (n-C18:0), EC 1.3.1.9
   H+ + NADH + trans-octadec-2-enoyl-[acyl-carrier protein] → NAD+ + Octadecanoyl-ACP (n-C18:0ACP)  (cytosol)

18. 3-hydroxy-palmetoyl-ACP synthesis
   2 H+ + Malonyl-[acyl-carrier protein] + Myristoyl-ACP (n-C14:0ACP) + NADPH → R-3-hydroxypalmitoyl-[acyl-carrier protein] + acyl carrier protein + CO2 + NADP+  (cytosol)

19. 3-hydroxyacyl-[acyl-carrier-protein] dehydratase (n-C14:1), EC 4.2.1.61
   (R)-3-hydroxy-cis-myristol-7-eoyl-[acyl-carrier protein] → H2O + trans-3-cis-7-myristoleoyl-[acyl-carrier protein]  (cytosol)

20. enoyl-[acyl-carrier-protein] reductase (NADH) (n-C14:1), EC 1.3.1.9
   H+ + NADH + trans-3-cis-7-myristoleoyl-[acyl-carrier protein] → NAD+ + cis-tetradec-7-enoyl-[acyl-carrier protein] (n-C14:1)  (cytosol)

21. 3-oxoacyl-[acyl-carrier-protein] synthase (n-C16:1), EC 2.3.1.41
   H+ + Malonyl-[acyl-carrier protein] + cis-tetradec-7-enoyl-[acyl-carrier protein] (n-C14:1) → 3-oxo-cis-palm-9-eoyl-[acyl-carrier protein] + acyl carrier protein + CO2  (cytosol)

22. 3-hydroxyacyl-[acyl-carrier-protein] dehydratase (n-C16:1), EC 4.2.1.61
   (R)-3-hydroxy-cis-palm-9-eoyl-[acyl-carrier protein] → H2O + trans-3-cis-9-palmitoleoyl-[acyl-carrier protein]  (cytosol)

23. enoyl-[acyl-carrier-protein] reductase (NADH) (n-C16:1), EC 1.3.1.9
   H+ + NADH + trans-3-cis-9-palmitoleoyl-[acyl-carrier protein] → cis-hexadec-9-enoyl-[acyl-carrier protein] (n-C16:1) + NAD+  (cytosol)

24. 3-oxoacyl-[acyl-carrier-protein] synthase (n-C18:1), EC 2.3.1.179
   H+ + cis-hexadec-9-enoyl-[acyl-carrier protein] (n-C16:1) + Malonyl-[acyl-carrier protein] → 3-oxo-cis-vacc-11-enoyl-[acyl-carrier protein] + acyl carrier protein + CO2  (cytosol)

25. 3-hydroxyacyl-[acyl-carrier-protein] dehydratase (n-C18:1), EC 4.2.1.61
   (R)-3-hydroxy-cis-vacc-11-enoyl-[acyl-carrier protein] → H2O + trans-3-cis-11-vacceoyl-[acyl-carrier protein]  (cytosol)

26. enoyl-[acyl-carrier-protein] reductase (NADH) (n-C18:1), EC 1.3.1.9
   H+ + NADH + trans-3-cis-11-vacceoyl-[acyl-carrier protein] → NAD+ + cis-octadec-11-enoyl-[acyl-carrier protein] (n-C18:1)  (cytosol)

27. 10-methyl-undecanoyl-ACPmalonyl-[acyl-carrier-protein] C-acyltransferase (decarboxylating)
   10-methyl-undecanoyl-ACP + H+ + Malonyl-[acyl-carrier protein] → 12-methyl-3-oxo-tridecanoyl-ACP + acyl carrier protein + CO2  (cytosol)
   Genes: g.1972.peg.1191 and g.1972.peg.79

28. 12-methyl-3-oxo-tridecanoyl-ACPNADP+ oxidoreductase
   12-methyl-3-oxo-tridecanoyl-ACP + H+ + NADPH ⇌ 12-methyl-3-hydroxy-tridecanoyl-ACP + NADP+  (cytosol)
   Genes: g.1972.peg.805 or g.1972.peg.1186

29. 3-oxoacyl-[acyl-carrier-protein] synthase (n-C12:1), EC 2.3.1.41
   cis-dec-3-enoyl-[acyl-carrier protein] (n-C10:1) + H+ + Malonyl-[acyl-carrier protein] → 3-oxo-cis-dodec-5-enoyl-[acyl-carrier protein] + acyl carrier protein + CO2  (cytosol)

30. 12-methyl-tridecanoyl-ACPmalonyl-[acyl-carrier-protein] C-acyltransferase (decarboxylating)
   12-methyl-tridecanoyl-ACP + H+ + Malonyl-[acyl-carrier protein] → 14-methyl-3-oxo-pentadecanoyl-ACP + acyl carrier protein + CO2  (cytosol)
   Genes: g.1972.peg.1191 and g.1972.peg.79

31. 14-methyl-3-oxo-pentadecanoyl-ACPNADP+ oxidoreductase
   14-methyl-3-oxo-pentadecanoyl-ACP + H+ + NADPH ⇌ 14-methyl-3-hydroxy-pentadecanoyl-ACP + NADP+  (cytosol)
   Genes: g.1972.peg.805 or g.1972.peg.1186

32. 2-methylpropionyl-ACPmalonyl-[acyl-carrier-protein] C-acyltransferase (decarboxylating)
   2-methylpropionyl-ACP,isobutyryl-ACP + H+ + Malonyl-[acyl-carrier protein] → 4-methyl-3-oxo-pentanoyl-ACP + acyl carrier protein + CO2  (cytosol)
   Genes: g.1972.peg.1191 and g.1972.peg.79

33. 4-methyl-3-oxo-pentanoyl-ACPNADP+ oxidoreductase
   4-methyl-3-oxo-pentanoyl-ACP + H+ + NADPH ⇌ 4-methyl-3-hydroxy-pentanoyl-ACP + NADP+  (cytosol)
   Genes: g.1972.peg.805 or g.1972.peg.1186

34. 3-methylbutanoyl-ACPmalonyl-[acyl-carrier-protein] C-acyltransferase (decarboxylating)
   3-methylbutanoyl-ACP,isovaleryl-ACP + H+ + Malonyl-[acyl-carrier protein] → 5-methyl-3-oxo-hexanoyl-ACP + acyl carrier protein + CO2  (cytosol)
   Genes: g.1972.peg.1191 and g.1972.peg.79

35. 5-methyl-3-oxo-hexanoyl-ACPNADP+ oxidoreductase
   5-methyl-3-oxo-hexanoyl-ACP + H+ + NADPH ⇌ 5-methyl-3-hydroxy-hexanoyl-ACP + NADP+  (cytosol)
   Genes: g.1972.peg.1186 or g.1972.peg.805

36. 5-methyl-3-hydroxy-hexanoyl-ACP hydro-lyase
   5-methyl-3-hydroxy-hexanoyl-ACP → 5-methyl-trans-hex-2-enoyl-ACP + H2O  (cytosol)
   Genes: unknown gene

37. 5-methyl-trans-hex-2-enoyl-ACPNAD+ oxidoreductase (A-specific)
   5-methyl-trans-hex-2-enoyl-ACP + H+ + NADH → 5-methyl-hexanoyl-ACP + NAD+  (cytosol)
   Genes: unknown gene

38. 5-methyl-hexanoyl-ACPmalonyl-[acyl-carrier-protein] C-acyltransferase (decarboxylating)
   5-methyl-hexanoyl-ACP + H+ + Malonyl-[acyl-carrier protein] → 7-methyl-3-oxo-octanoyl-ACP + acyl carrier protein + CO2  (cytosol)
   Genes: g.1972.peg.1191 and g.1972.peg.79

39. 7-methyl-3-oxo-octanoyl-ACPNADP+ oxidoreductase
   7-methyl-3-oxo-octanoyl-ACP + H+ + NADPH ⇌ 7-methyl-3-hydroxy-octanoyl-ACP + NADP+  (cytosol)
   Genes: g.1972.peg.805 or g.1972.peg.1186

40. 7-methyl-3-hydroxy-octanoyl-ACP hydro-lyase
   7-methyl-3-hydroxy-octanoyl-ACP → 7-methyl-trans-oct-2-enoyl-ACP + H2O  (cytosol)
   Genes: unknown gene

41. 7-methyl-trans-oct-2-enoyl-ACPNAD+ oxidoreductase (A-specific)
   7-methyl-trans-oct-2-enoyl-ACP + H+ + NADH → 7-methyl-octanoyl-ACP + NAD+  (cytosol)
   Genes: unknown gene

42. 7-methyl-octanoyl-ACPmalonyl-[acyl-carrier-protein] C-acyltransferase (decarboxylating)
   7-methyl-octanoyl-ACP + H+ + Malonyl-[acyl-carrier protein] → 9-methyl-3-oxo-decanoyl-ACP + acyl carrier protein + CO2  (cytosol)
   Genes: g.1972.peg.1191 and g.1972.peg.79

43. 9-methyl-3-oxo-decanoyl-ACPNADP+ oxidoreductase
   9-methyl-3-oxo-decanoyl-ACP + H+ + NADPH ⇌ 9-methyl-3-hydroxy-decanoyl-ACP + NADP+  (cytosol)
   Genes: g.1972.peg.805 or g.1972.peg.1186

44. 9-methyl-3-hydroxy-decanoyl-ACP hydro-lyase
   9-methyl-3-hydroxy-decanoyl-ACP → 9-methyl-trans-dec-2-enoyl-ACP + H2O  (cytosol)
   Genes: unknown gene

45. 9-methyl-trans-dec-2-enoyl-ACPNAD+ oxidoreductase (A-specific)
   9-methyl-trans-dec-2-enoyl-ACP + H+ + NADH → 9-methyl-decanoyl-ACP + NAD+  (cytosol)
   Genes: unknown gene

46. 9-methyl-decanoyl-ACPmalonyl-[acyl-carrier-protein] C-acyltransferase (decarboxylating)
   9-methyl-decanoyl-ACP + H+ + Malonyl-[acyl-carrier protein] → 11-methyl-3-oxo-dodecanoyl-ACP + acyl carrier protein + CO2  (cytosol)
   Genes: g.1972.peg.1191 and g.1972.peg.79

47. 11-methyl-3-oxo-dodecanoyl-ACPNADP+ oxidoreductase
   11-methyl-3-oxo-dodecanoyl-ACP + H+ + NADPH ⇌ 11-methyl-3-hydroxy-dodecanoyl-ACP + NADP+  (cytosol)
   Genes: g.1972.peg.805 or g.1972.peg.1186

48. 11-methyl-3-hydroxy-dodecanoyl-ACP hydro-lyase
   11-methyl-3-hydroxy-dodecanoyl-ACP → 11-methyl-trans-dodec-2-enoyl-ACP + H2O  (cytosol)
   Genes: unknown gene

49. 11-methyl-trans-dodec-2-enoyl-ACPNAD+ oxidoreductase (A-specific)
   11-methyl-trans-dodec-2-enoyl-ACP + H+ + NADH → 11-methyl-dodecanoyl-ACP + NAD+  (cytosol)
   Genes: unknown gene

50. 11-methyl-dodecanoyl-ACPmalonyl-[acyl-carrier-protein] C-acyltransferase (decarboxylating)
   11-methyl-dodecanoyl-ACP + H+ + Malonyl-[acyl-carrier protein] → 13-methyl-3-oxo-tetra-decanoyl-ACP + acyl carrier protein + CO2  (cytosol)
   Genes: g.1972.peg.1191 and g.1972.peg.79

51. 13-methyl-3-oxo-tetra-decanoyl-ACPNADP+ oxidoreductase
   13-methyl-3-oxo-tetra-decanoyl-ACP + H+ + NADPH ⇌ 13-methyl-3-hydroxy-tetra-decanoyl-ACP + NADP+  (cytosol)
   Genes: g.1972.peg.805 or g.1972.peg.1186

52. 13-methyl-3-hydroxy-tetra-decanoyl-ACP hydro-lyase
   13-methyl-3-hydroxy-tetra-decanoyl-ACP → 13-methyl-trans-tetra-dec-2-enoyl-ACP + H2O  (cytosol)
   Genes: unknown gene

53. 13-methyl-trans-tetra-dec-2-enoyl-ACPNAD+ oxidoreductase (A-specific)
   13-methyl-trans-tetra-dec-2-enoyl-ACP + H+ + NADH → 13-methyl-tetra-decanoyl-ACP + NAD+  (cytosol)
   Genes: unknown gene

54. 13-methyl-tetra-decanoyl-ACPmalonyl-[acyl-carrier-protein] C-acyltransferase (decarboxylating)
   13-methyl-tetra-decanoyl-ACP + H+ + Malonyl-[acyl-carrier protein] → 15-methyl-3-oxo-hexa-decanoyl-ACP + acyl carrier protein + CO2  (cytosol)
   Genes: g.1972.peg.79 and g.1972.peg.1191

55. 15-methyl-3-oxo-hexa-decanoyl-ACPNADP+ oxidoreductase
   15-methyl-3-oxo-hexa-decanoyl-ACP + H+ + NADPH ⇌ 15-methyl-3-hydroxy-hexa-decanoyl-ACP + NADP+  (cytosol)
   Genes: g.1972.peg.805 or g.1972.peg.1186

56. 15-methyl-3-hydroxy-hexa-decanoyl-ACP hydro-lyase
   15-methyl-3-hydroxy-hexa-decanoyl-ACP → 15-methyl-trans-hexa-dec-2-enoyl-ACP + H2O  (cytosol)
   Genes: unknown gene

57. 15-methyl-trans-hexa-dec-2-enoyl-ACPNAD+ oxidoreductase (A-specific)
   15-methyl-trans-hexa-dec-2-enoyl-ACP + H+ + NADH → 15-methyl-hexa-decanoyl-ACP + NAD+  (cytosol)
   Genes: unknown gene

58. 4-methyl-3-oxo-hexanoyl-ACPmalonyl-[acyl-carrier-protein] C-acyltransferase (decarboxylating)
   2-methylbutanoyl-ACP,2-methylbutyryl-ACP + H+ + Malonyl-[acyl-carrier protein] → 4-methyl-3-oxo-hexanoyl-ACP + acyl carrier protein + CO2  (cytosol)
   Genes: g.1972.peg.1191 and g.1972.peg.79

59. 4-methyl-3-oxo-hexanoyl-ACPNADP+ oxidoreductase
   4-methyl-3-oxo-hexanoyl-ACP + H+ + NADPH ⇌ 4-methyl-3-hydroxy-hexanoyl-ACP + NADP+  (cytosol)
   Genes: g.1972.peg.1186 or g.1972.peg.805

60. 4-methyl-3-hydroxy-hexanoyl-ACP hydro-lyase
   4-methyl-3-hydroxy-hexanoyl-ACP → 4-methyl-trans-hex-2-enoyl-ACP + H2O  (cytosol)
   Genes: unknown gene

61. 4-methyl-trans-hex-2-enoyl-ACPNAD+ oxidoreductase (A-specific)
   4-methyl-trans-hex-2-enoyl-ACP + H+ + NADH → 4-methyl-hexanoyl-ACP + NAD+  (cytosol)
   Genes: unknown gene

62. 4-methyl-hexanoyl-ACPmalonyl-[acyl-carrier-protein] C-acyltransferase (decarboxylating)
   4-methyl-hexanoyl-ACP + H+ + Malonyl-[acyl-carrier protein] → 6-methyl-3-oxo-octanoyl-ACP + acyl carrier protein + CO2  (cytosol)
   Genes: g.1972.peg.79 and g.1972.peg.1191

63. 6-methyl-3-oxo-octanoyl-ACPNADP+ oxidoreductase
   6-methyl-3-oxo-octanoyl-ACP + H+ + NADPH ⇌ 6-methyl-3-hydroxy-octanoyl-ACP + NADP+  (cytosol)
   Genes: g.1972.peg.805 or g.1972.peg.1186

64. 6-methyl-3-hydroxy-octanoyl-ACP hydro-lyase
   6-methyl-3-hydroxy-octanoyl-ACP → 6-methyl-trans-oct-2-enoyl-ACP + H2O  (cytosol)
   Genes: unknown gene

65. 6-methyl-trans-oct-2-enoyl-ACPNAD+ oxidoreductase (A-specific)
   6-methyl-trans-oct-2-enoyl-ACP + H+ + NADH → 6-methyl-octanoyl-ACP + NAD+  (cytosol)
   Genes: unknown gene

66. 6-methyl-octanoyl-ACPmalonyl-[acyl-carrier-protein] C-acyltransferase (decarboxylating)
   6-methyl-octanoyl-ACP + H+ + Malonyl-[acyl-carrier protein] → 8-methyl-3-oxo-decanoyl-ACP + acyl carrier protein + CO2  (cytosol)
   Genes: g.1972.peg.1191 and g.1972.peg.79

67. 8-methyl-3-oxo-decanoyl-ACPNADP+ oxidoreductase
   8-methyl-3-oxo-decanoyl-ACP + H+ + NADPH ⇌ 8-methyl-3-hydroxy-decanoyl-ACP + NADP+  (cytosol)
   Genes: g.1972.peg.805 or g.1972.peg.1186

68. 8-methyl-3-hydroxy-decanoyl-ACP hydro-lyase
   8-methyl-3-hydroxy-decanoyl-ACP → 8-methyl-trans-dec-2-enoyl-ACP + H2O  (cytosol)
   Genes: unknown gene

69. 8-methyl-trans-dec-2-enoyl-ACPNAD+ oxidoreductase (A-specific)
   8-methyl-trans-dec-2-enoyl-ACP + H+ + NADH → 8-methyl-decanoyl-ACP + NAD+  (cytosol)
   Genes: unknown gene

70. 8-methyl-decanoyl-ACPmalonyl-[acyl-carrier-protein] C-acyltransferase (decarboxylating)
   8-methyl-decanoyl-ACP + H+ + Malonyl-[acyl-carrier protein] → 10-methyl-3-oxo-dodecanoyl-ACP + acyl carrier protein + CO2  (cytosol)
   Genes: g.1972.peg.79 and g.1972.peg.1191

71. 10-methyl-3-oxo-dodecanoyl-ACPNADP+ oxidoreductase
   10-methyl-3-oxo-dodecanoyl-ACP + H+ + NADPH ⇌ 10-methyl-3-hydroxy-dodecanoyl-ACP + NADP+  (cytosol)
   Genes: g.1972.peg.805 or g.1972.peg.1186

72. 10-methyl-3-hydroxy-dodecanoyl-ACP hydro-lyase
   10-methyl-3-hydroxy-dodecanoyl-ACP → 10-methyl-trans-dodec-2-enoyl-ACP + H2O  (cytosol)
   Genes: unknown gene

73. 10-methyl-trans-dodec-2-enoyl-ACPNAD+ oxidoreductase (A-specific)
   10-methyl-trans-dodec-2-enoyl-ACP + H+ + NADH → 10-methyl-dodecanoyl-ACP + NAD+  (cytosol)
   Genes: unknown gene

74. 10-methyl-dodecanoyl-ACPmalonyl-[acyl-carrier-protein] C-acyltransferase (decarboxylating)
   10-methyl-dodecanoyl-ACP + H+ + Malonyl-[acyl-carrier protein] → 12-methyl-3-oxo-tetra-decanoyl-ACP + acyl carrier protein + CO2  (cytosol)
   Genes: g.1972.peg.1191 and g.1972.peg.79

75. 12-methyl-3-oxo-tetra-decanoyl-ACPNADP+ oxidoreductase
   12-methyl-3-oxo-tetra-decanoyl-ACP + H+ + NADPH ⇌ 12-methyl-3-hydroxy-tetra-decanoyl-ACP + NADP+  (cytosol)
   Genes: g.1972.peg.805 or g.1972.peg.1186

76. 12-methyl-3-hydroxy-tetra-decanoyl-ACP hydro-lyase
   12-methyl-3-hydroxy-tetra-decanoyl-ACP → 12-methyl-trans-tetra-dec-2-enoyl-ACP + H2O  (cytosol)
   Genes: unknown gene

77. 12-methyl-trans-tetra-dec-2-enoyl-ACPNAD+ oxidoreductase (A-specific)
   12-methyl-trans-tetra-dec-2-enoyl-ACP + H+ + NADH → 12-methyl-tetra-decanoyl-ACP + NAD+  (cytosol)
   Genes: unknown gene

78. 12-methyl-tetra-decanoyl-ACPmalonyl-[acyl-carrier-protein] C-acyltransferase (decarboxylating)
   12-methyl-tetra-decanoyl-ACP + H+ + Malonyl-[acyl-carrier protein] → 14-methyl-3-oxo-hexa-decanoyl-ACP + acyl carrier protein + CO2  (cytosol)
   Genes: g.1972.peg.79 and g.1972.peg.1191

79. 14-methyl-3-oxo-hexa-decanoyl-ACPNADP+ oxidoreductase
   14-methyl-3-oxo-hexa-decanoyl-ACP + H+ + NADPH ⇌ 14-methyl-3-hydroxy-hexa-decanoyl-ACP + NADP+  (cytosol)
   Genes: g.1972.peg.805 or g.1972.peg.1186

80. 14-methyl-3-hydroxy-hexa-decanoyl-ACP hydro-lyase
   14-methyl-3-hydroxy-hexa-decanoyl-ACP → 14-methyl-trans-hexa-dec-2-enoyl-ACP + H2O  (cytosol)
   Genes: unknown gene

81. 14-methyl-trans-hexa-dec-2-enoyl-ACPNAD+ oxidoreductase (A-specific)
   14-methyl-trans-hexa-dec-2-enoyl-ACP + H+ + NADH → 14-methyl-hexa-decanoyl-ACP + NAD+  (cytosol)
   Genes: unknown gene

82. 4-methyl-pentanoyl-ACPmalonyl-[acyl-carrier-protein] C-acyltransferase (decarboxylating)
   4-methyl-pentanoyl-ACP + H+ + Malonyl-[acyl-carrier protein] → 6-methyl-3-oxo-heptanoyl-ACP + acyl carrier protein + CO2  (cytosol)
   Genes: g.1972.peg.79 and g.1972.peg.1191

83. 6-methyl-3-oxo-heptanoyl-ACPNADP+ oxidoreductase
   6-methyl-3-oxo-heptanoyl-ACP + H+ + NADPH ⇌ 6-methyl-3-hydroxy-heptanoyl-ACP + NADP+  (cytosol)
   Genes: g.1972.peg.805 or g.1972.peg.1186

84. 6-methyl-heptanoyl-ACPmalonyl-[acyl-carrier-protein] C-acyltransferase (decarboxylating)
   6-methyl-heptanoyl-ACP + H+ + Malonyl-[acyl-carrier protein] → 8-methyl-3-oxo-nonanoyl-ACP + acyl carrier protein + CO2  (cytosol)
   Genes: g.1972.peg.1191 and g.1972.peg.79

85. 8-methyl-3-oxo-nonanoyl-ACPNADP+ oxidoreductase
   8-methyl-3-oxo-nonanoyl-ACP + H+ + NADPH ⇌ 8-methyl-3-hydroxy-nonanoyl-ACP + NADP+  (cytosol)
   Genes: g.1972.peg.805 or g.1972.peg.1186

86. 8-methyl-nonanoyl-ACPmalonyl-[acyl-carrier-protein] C-acyltransferase (decarboxylating)
   8-methyl-nonanoyl-ACP + H+ + Malonyl-[acyl-carrier protein] → 10-methyl-3-oxo-undecanoyl-ACP + acyl carrier protein + CO2  (cytosol)
   Genes: g.1972.peg.1191 and g.1972.peg.79

87. 10-methyl-3-oxo-undecanoyl-ACPNADP+ oxidoreductase
   10-methyl-3-oxo-undecanoyl-ACP + H+ + NADPH ⇌ 10-methyl-3-hydroxy-undecanoyl-ACP + NADP+  (cytosol)
   Genes: g.1972.peg.805 or g.1972.peg.1186

88. fatty-acid--CoA ligase (tetradecanoate)
   ATP + CoA + tetradecanoate (n-C14:0) ⇌ AMP + Diphosphate + Tetradecanoyl-CoA (n-C14:0CoA)  (cytosol)
   Genes: g.1972.peg.337

89. fatty-acid--CoA ligase (hexadecanoate), EC 6.2.1.3
   ATP + CoA + Hexadecanoate (n-C16:0) ⇌ AMP + Palmitoyl-CoA (n-C16:0CoA) + Diphosphate  (cytosol)
   Genes: g.1972.peg.337

90. Fatty-Acid- Coenzyme A Ligase (Hexadecenoate)
   ATP + CoA + Hexadecenoate (n-C16:1) ⇌ AMP + Hexadecenoyl-CoA (n-C16:1CoA) + Diphosphate  (cytosol)
   Genes: g.1972.peg.337

91. fatty-acid--CoA ligase (octadecanoate), EC 6.2.1.3
   ATP + CoA + octadecanoate (n-C18:0) ⇌ AMP + Diphosphate + Stearoyl-CoA (n-C18:0CoA)  (cytosol)
   Genes: g.1972.peg.337

92. fatty-acid--CoA ligase (octadecenoate)
   ATP + CoA + octadecenoate (n-C18:1) ⇌ AMP + Octadecenoyl-CoA (n-C18:1CoA) + Diphosphate  (cytosol)
   Genes: g.1972.peg.337

93. fatty-acid--CoA ligase (ANTEISO15)
   ATP + CoA + Fatty acid (Anteiso-C15:0) ⇌ fa4coa,Anteiso-C15:0 CoA Anteisopentadecanoyl-CoA + AMP + Diphosphate  (cytosol)
   Genes: g.1972.peg.337

94. fatty-acid--CoA ligase (ANTEISO17)
   ATP + CoA + Fatty acid (Anteiso-C17:0) ⇌ fa12coa,Anteiso-C17:0 CoA Anteisoheptadecanoyl-CoA + AMP + Diphosphate  (cytosol)
   Genes: g.1972.peg.337

95. fatty-acid--CoA ligase (ISO14)
   ATP + CoA + Fatty acid (Iso-C14:0) ⇌ AMP + fa1coa,Iso-C14:0 CoA Isotetradecanoyl-CoA + Diphosphate  (cytosol)
   Genes: g.1972.peg.337

96. fatty-acid--CoA ligase (ISO15)
   ATP + CoA + Fatty acid (Iso-C15:0) ⇌ AMP + fa3coa,Iso-C15:0 CoA Isopentadecanoyl-CoA + Diphosphate  (cytosol)
   Genes: g.1972.peg.337

97. fatty-acid--CoA ligase (ISO16)
   ATP + CoA + Fatty acid (iso-C16:0) ⇌ AMP + fa6coa,Iso-C16:0 CoA Isohexadecanoyl-CoA + Diphosphate  (cytosol)
   Genes: g.1972.peg.337

98. fatty-acid--CoA ligase (ISO17)
   ATP + CoA + Fatty acid (Iso-C17:0) ⇌ AMP + fa11coa, Iso-C17:0 CoA Isoheptadecanoyl-CoA + Diphosphate  (cytosol)
   Genes: g.1972.peg.337

99. beta-ketoacyl-ACP synthase, EC 2.3.1.-, 2.3.1.179, 2.3.1.180
   Acetyl-ACP + H+ + Malonyl-[acyl-carrier protein] → acyl carrier protein + Acetoacetyl-ACP + CO2  (cytosol)
   Genes: g.1972.peg.79 and g.1972.peg.1191

100. 3-oxoacyl-[acyl-carrier-protein] reductase (n-C4:0), EC 1.1.1.100
   Acetoacetyl-ACP + H+ + NADPH ⇌ (3R)-3-Hydroxyacyl-[acyl-carrier protein] + NADP+  (cytosol)
   Genes: g.1972.peg.1186 or g.1972.peg.805

101. 3-hydroxyacyl-[acyl-carrier-protein] dehydratase (n-C4:0), EC 4.2.1.58
   (3R)-3-Hydroxyacyl-[acyl-carrier protein] → But-2-enoyl-[acyl-carrier protein] + H2O  (cytosol)

102. enoyl-[acyl-carrier-protein] reductase (NADH) (n-C4:0), EC 2.3.1.-
   But-2-enoyl-[acyl-carrier protein] + H+ + NADH → Butyryl-ACP (n-C4:0ACP) + NAD+  (cytosol)

103. 3-oxoacyl-[acyl-carrier-protein] synthase (n-C6:0), EC 2.3.1.86
   Butyryl-ACP (n-C4:0ACP) + H+ + Malonyl-[acyl-carrier protein] → 3-Oxohexanoyl-[acyl-carrier protein] + acyl carrier protein + CO2  (cytosol)
   Genes: g.1972.peg.1191 and g.1972.peg.79

104. 3-oxoacyl-[acyl-carrier-protein] reductase (n-C6:0), EC 1.1.1.100, 2.3.1.-, 2.3.1.85
   3-Oxohexanoyl-[acyl-carrier protein] + H+ + NADPH ⇌ (R)-3-Hydroxyhexanoyl-[acyl-carrier protein] + NADP+  (cytosol)
   Genes: g.1972.peg.1186 or g.1972.peg.805

105. 3-hydroxyacyl-[acyl-carrier-protein] dehydratase (n-C6:0), EC 2.3.1.-, 2.3.1.85, 2.3.1.86
   (R)-3-Hydroxyhexanoyl-[acyl-carrier protein] → H2O + trans-Hex-2-enoyl-[acyl-carrier protein]  (cytosol)

106. enoyl-[acyl-carrier-protein] reductase (NADH) (n-C6:0), EC 2.3.1.-
   H+ + NADH + trans-Hex-2-enoyl-[acyl-carrier protein] → Hexanoyl-ACP (n-C6:0ACP) + NAD+  (cytosol)

107. 3-oxoacyl-[acyl-carrier-protein] synthase (n-C8:0), EC 2.3.1.86
   H+ + Hexanoyl-ACP (n-C6:0ACP) + Malonyl-[acyl-carrier protein] → 3-Oxooctanoyl-[acyl-carrier protein] + acyl carrier protein + CO2  (cytosol)
   Genes: g.1972.peg.1191 and g.1972.peg.79

108. 3-oxoacyl-[acyl-carrier-protein] reductase (n-C8:0), EC 1.1.1.100, 2.3.1.-, 2.3.1.85
   3-Oxooctanoyl-[acyl-carrier protein] + H+ + NADPH ⇌ (R)-3-Hydroxyoctanoyl-[acyl-carrier protein] + NADP+  (cytosol)
   Genes: g.1972.peg.805 or g.1972.peg.1186

109. 3-hydroxyacyl-[acyl-carrier-protein] dehydratase (n-C8:0), EC 2.3.1.-, 2.3.1.85, 2.3.1.86
   (R)-3-Hydroxyoctanoyl-[acyl-carrier protein] → H2O + trans-Oct-2-enoyl-[acyl-carrier protein]  (cytosol)

110. enoyl-[acyl-carrier-protein] reductase (NADH) (n-C8:0), EC 2.3.1.-
   H+ + NADH + trans-Oct-2-enoyl-[acyl-carrier protein] → NAD+ + Octanoyl-ACP (n-C8:0ACP)  (cytosol)

111. 3-oxoacyl-[acyl-carrier-protein] synthase (n-C10:0), EC 2.3.1.86
   H+ + Malonyl-[acyl-carrier protein] + Octanoyl-ACP (n-C8:0ACP) → 3-Oxodecanoyl-[acyl-carrier protein] + acyl carrier protein + CO2  (cytosol)
   Genes: g.1972.peg.79 and g.1972.peg.1191

112. 3-oxoacyl-[acyl-carrier-protein] reductase (n-C10:0), EC 1.1.1.100, 2.3.1.-, 2.3.1.85
   3-Oxodecanoyl-[acyl-carrier protein] + H+ + NADPH ⇌ (R)-3-Hydroxydecanoyl-[acyl-carrier protein] + NADP+  (cytosol)
   Genes: g.1972.peg.805 or g.1972.peg.1186

113. 3-hydroxyacyl-[acyl-carrier-protein] dehydratase (n-C10:0), EC 2.3.1.-, 2.3.1.85, 2.3.1.86
   (R)-3-Hydroxydecanoyl-[acyl-carrier protein] → H2O + trans-Dec-2-enoyl-[acyl-carrier protein]  (cytosol)

114. enoyl-[acyl-carrier-protein] reductase (NADH) (n-C10:0), EC 2.3.1.-
   H+ + NADH + trans-Dec-2-enoyl-[acyl-carrier protein] → Decanoyl-ACP (n-C10:0ACP) + NAD+  (cytosol)

115. 3-oxoacyl-[acyl-carrier-protein] synthase (n-C12:0), EC 2.3.1.86
   Decanoyl-ACP (n-C10:0ACP) + H+ + Malonyl-[acyl-carrier protein] → 3-Oxododecanoyl-[acyl-carrier protein] + acyl carrier protein + CO2  (cytosol)
   Genes: g.1972.peg.79 and g.1972.peg.1191

116. 3-oxoacyl-[acyl-carrier-protein] reductase (n-C12:0), EC 1.1.1.100, 2.3.1.-, 2.3.1.85
   3-Oxododecanoyl-[acyl-carrier protein] + H+ + NADPH ⇌ (R)-3-Hydroxydodecanoyl-[acyl-carrier protein] + NADP+  (cytosol)
   Genes: g.1972.peg.805 or g.1972.peg.1186

117. 3-hydroxyacyl-[acyl-carrier-protein] dehydratase (n-C12:0), EC 2.3.1.-, 2.3.1.85, 2.3.1.86
   (R)-3-Hydroxydodecanoyl-[acyl-carrier protein] → H2O + trans-Dodec-2-enoyl-[acyl-carrier protein]  (cytosol)

118. enoyl-[acyl-carrier-protein] reductase (NADH) (n-C12:0), EC 2.3.1.-
   H+ + NADH + trans-Dodec-2-enoyl-[acyl-carrier protein] → Dodecanoyl-ACP (n-C12:0ACP) + NAD+  (cytosol)